One subsystem of AGORA2 Streptococcus agalactiae MRI Z1 202, a genome-scale metabolic model of Streptococcus agalactiae MRI Z1 202, version 2.01: 29 reactions and 29 genes.

1. 4-amino-4-deoxychorismate synthase, EC 2.6.1.85
   chorismate + L-glutamine → 4-amino-4-deoxychorismate + L-glutamate  (cytosol)
   Genes: 1154839.3.1873_22.peg or 1154839.3.238_21.peg

2. 4-aminobenzoate synthase, EC 4.1.3.38
   4-amino-4-deoxychorismate → 4-Aminobenzoate + H+ + Pyruvate  (cytosol)
   Genes: 1154839.3.1873_22.peg

3. dihydropteroate synthase, EC 2.5.1.15
   2-Amino-4-hydroxy-6-hydroxymethyl-7,8-dihydropteridine + 4-Aminobenzoate → Dihydropteroate + H2O  (cytosol)
   Genes: (WP_000690163.1 or SAG0115_RS0104175) or aroA

4. dihydrofolate synthase, EC 6.3.2.12
   ATP + Dihydropteroate + L-glutamate → ADP + 7,8-Dihydrofolate + H+ + phosphate  (cytosol)
   Genes: 1154839.3.837_11_19.peg

5. dihydrofolate reductase, EC 1.5.1.3
   7,8-Dihydrofolate + NADP+ ⇌ Folate + NADPH  (cytosol)
   Genes: QOR44_RS06445 or WP_000358407.1 or SAG0115_RS0100080

6. Dihydrofolate Reductase, EC 1.5.1.3
   7,8-Dihydrofolate + H+ + NADPH ⇌ NADP+ + 5,6,7,8-Tetrahydrofolate  (cytosol)
   Genes: 1154839.3.16_12.peg

7. 5-Formyltetrahydrofolate:L-glutamate N-formiminotransferase
   5-formyltetrahydrofolate(2-) + L-glutamate ⇌ H+ + N-Formyl-L-glutamate + 5,6,7,8-Tetrahydrofolate  (cytosol)
   Genes: SAG0115_RS0107940 or fmt

8. TetrahydrofolateL-glutamate gamma-ligase (ADP-forming), EC 6.3.2.17
   ATP + L-glutamate + 5,6,7,8-Tetrahydrofolate → ADP + H+ + phosphate + Tetrahydrofolyl-[Glu](2)  (cytosol)
   Genes: 1154839.3.837_11_19.peg

9. Formate-Tetrahydrofolate Ligase, EC 6.3.2.17
   ATP + Formate + 5,6,7,8-Tetrahydrofolate → 10-Formyltetrahydrofolate + ADP + phosphate  (cytosol)
   Genes: SAG0115_RS0103605 or WP_000845307.1

10. Folylpolyglutamate Synthetase (10Fthf), EC 6.3.2.17
   10-Formyltetrahydrofolate + ATP + 4 L-glutamate → 10-formyltetrahydrofolate-[Glu](5) + ADP + 3 H2O + H+ + phosphate  (cytosol)
   Genes: SAG0115_RS0104185 and (WP_000222112.1 or SAG0115_RS0104185)

11. Methenyltetrahydrofolate Cyclohydrolase, EC 3.5.4.9
   H2O + 5,10-Methenyltetrahydrofolate ⇌ 10-Formyltetrahydrofolate + H+  (cytosol)
   Genes: (WP_000845307.1 or SAG0115_RS0103605) or (SAG0115_RS0101380 and SAG0115_RS0101380)

12. Glutamate formiminotransferase (EC 2.1.2.5) @ Glutamate formyltransferase
   5-Formiminotetrahydrofolate + L-glutamate ⇌ N-Formimidoyl-L-glutamate + H+ + 5,6,7,8-Tetrahydrofolate  (cytosol)
   Genes: SAG0115_RS0107940 or fmt

13. Glycine Cleavage System, EC 2.1.2.10
   Glycine + NAD+ + 5,6,7,8-Tetrahydrofolate → CO2 + 5,10-Methylenetetrahydrofolate + NADH + Ammonium  (cytosol)
   Genes: SAG0115_RS0105370 or WP_000686116.1

14. methylenetetrahydrofolate reductase NADPH2, EC 1.5.1.20
   5-Methyltetrahydrofolate + NADP+ ⇌ 2 H+ + 5,10-Methylenetetrahydrofolate + NADPH  (cytosol)
   Genes: SAG0115_RS0107220

15. Methylenetetrahydrofolate Dehydrogenase (NADP), EC 1.5.1.5
   5,10-Methylenetetrahydrofolate + NADP+ ⇌ 5,10-Methenyltetrahydrofolate + NADPH  (cytosol)
   Genes: SAG0115_RS0101380 and SAG0115_RS0101380

16. aminomethyltransferase
   5-formyltetrahydrofolate(2-) + H+ ⇌ H2O + 5,10-Methenyltetrahydrofolate  (cytosol)
   Genes: WP_000686116.1 or SAG0115_RS0105370

17. rxn03005
   N2-Formyl-N1-(5-phospho-D-ribosyl)glycinamide + 2 H+ + 5,6,7,8-Tetrahydrofolate ⇌ N1-(5-Phospho-D-ribosyl)glycinamide + H2O + 5,10-Methenyltetrahydrofolate  (cytosol)
   Genes: SAG0115_RS0105370 or WP_000686116.1

18. dihydropteroate synthase, EC 2.5.1.15
   2-Amino-4-hydroxy-6-hydroxymethyl-7,8-dihydropteridine diphosphate + 4-Aminobenzoate → Dihydropteroate + Diphosphate  (cytosol)
   Genes: 1154839.3.835.peg

19. alkaline phosphatase (Dihydroneopterin), EC 3.1.3.1
   7,8-dihydroneopterin 3-triphosphate(4-) + 3 H2O → Dihydroneopterin + 2 H+ + 3 phosphate  (cytosol)
   Genes: QOR44_RS06790

20. dihydroneopterin aldolase, EC 4.1.2.25
   Dihydroneopterin → 2-Amino-4-hydroxy-6-hydroxymethyl-7,8-dihydropteridine + glycolaldehyde  (cytosol)
   Genes: 1154839.3.834_7.peg

21. 2-amino-4-hydroxy-6-hydroxymethyldihydropteridine diphosphokinase, EC 2.7.6.3
   2-Amino-4-hydroxy-6-hydroxymethyl-7,8-dihydropteridine + ATP → 2-Amino-4-hydroxy-6-hydroxymethyl-7,8-dihydropteridine diphosphate + AMP + H+  (cytosol)
   Genes: 1154839.3.833.peg

22. Meso-diaminopimelate D-dehydrogenase, EC 1.4.1.16
   meso-2,6-Diaminoheptanedioate + H2O + NADP+ ⇌ H+ + L-2-Amino-6-oxopimelate + NADPH + Ammonium  (cytosol)
   Genes: WP_000647008.1 or WP_000200433.1

23. Dihydroneopterin triphosphate pyrophosphatase, EC 3.6.1.-
   7,8-dihydroneopterin 3-triphosphate(4-) + H2O → Dihydroneopterin monophosphate + H+ + Diphosphate  (cytosol)

24. Dihydroneopterin monophosphate dephosphorylase, EC 3.6.1.-
   Dihydroneopterin monophosphate + H2O → Dihydroneopterin + phosphate  (cytosol)

25. 5-Formethyltetrahydrofolate Cyclo-Ligase, EC 6.3.3.2
   5-formyltetrahydrofolate(2-) + ATP → ADP + 5,10-Methenyltetrahydrofolate + phosphate  (cytosol)
   Genes: WP_000412417.1 or SAG0115_RS0101040

26. GTP 7, 8-8, 9-Dihydrolase, EC 3.5.4.16
   GTP + H2O → Formamidopyrimidine nucleoside triphosphate  (cytosol)
   Genes: SAG0115_RS0104180

27. Formamidopyrimidine Nucleoside Triphosphate 7, 8-8, 9-Dihydrolase, EC 3.5.4.16
   Formamidopyrimidine nucleoside triphosphate + H2O → 2,5-Diaminopyrimidine nucleoside triphosphate + Formate + H+  (cytosol)
   Genes: SAG0115_RS0104180

28. GTP 7, 8-8, 9-Dihydrolase, EC 3.5.4.16
   2,5-Diaminopyrimidine nucleoside triphosphate → 2,5-Diamino-6-(5-triphosphoryl-3,4-trihydroxy-2-oxopentyl)- amino-4-oxopyrimidine  (cytosol)
   Genes: SAG0115_RS0104180

29. 2-Amino-4-Hydroxy-6- (Erythro-1, 2, 3-Trihydroxypropyl) Dihydropteridine Triphosphate 7, 8-8, 9-Dihydrolase, EC 3.5.4.16
   7,8-dihydroneopterin 3-triphosphate(4-) + H2O → 2,5-Diamino-6-(5-triphosphoryl-3,4-trihydroxy-2-oxopentyl)- amino-4-oxopyrimidine  (cytosol)
   Genes: SAG0115_RS0104180

Genes: SAG0115_RS0107940, fmt, 1154839.3.1873_22.peg, 1154839.3.238_21.peg, QOR44_RS06790, WP_000647008.1, WP_000200433.1, QOR44_RS06445, WP_000358407.1, SAG0115_RS0100080, 1154839.3.16_12.peg, 1154839.3.837_11_19.peg, 1154839.3.834_7.peg, WP_000690163.1, SAG0115_RS0104175, aroA, 1154839.3.835.peg, WP_000686116.1, SAG0115_RS0105370, SAG0115_RS0104185, WP_000222112.1, WP_000412417.1, SAG0115_RS0101040, SAG0115_RS0103605, WP_000845307.1, 1154839.3.833.peg, SAG0115_RS0107220, SAG0115_RS0101380, SAG0115_RS0104180

Subsystem: Folate metabolism